A KEGG organism pathway
Organism: Butyrivibrio fibrisolvens (Prokaryotes > Bacteria > Clostridia > Butyrivibrio)
The steps and any description are KEGG's general ones. This genome's genes are matched to them by orthology.

## Reaction sequence 1
1. Acetyl-[acyl-carrier protein] + Malonyl-[acyl-carrier protein] => Acetoacetyl-[acp]. Acetyl-[acyl-carrier protein] + Malonyl-[acyl-carrier protein] <=> Acetoacetyl-[acp] + CO2 + Acyl-carrier protein (R04355, EC 2.3.1.179). Catalysed by 3-oxoacyl-[acyl-carrier-protein] synthase II: CIY_07790.
2. Acetoacetyl-[acp] => (3R)-3-Hydroxybutanoyl-[acyl-carrier protein]. (3R)-3-Hydroxybutanoyl-[acyl-carrier protein] + NADP+ <=> Acetoacetyl-[acp] + NADPH + H+ (R04533, EC 1.1.1.100). Catalysed by 3-oxoacyl-[acyl-carrier protein] reductase: CIY_04030, CIY_07780.
3. (3R)-3-Hydroxybutanoyl-[acyl-carrier protein] => But-2-enoyl-[acyl-carrier protein]. (3R)-3-Hydroxybutanoyl-[acyl-carrier protein] <=> But-2-enoyl-[acyl-carrier protein] + H2O (R04428, EC 4.2.1.59). Catalysed by 3-hydroxyacyl-[acyl-carrier-protein] dehydratase: CIY_07800.
4. But-2-enoyl-[acyl-carrier protein] => Butyryl-[acp]. Butyryl-[acp] + NAD+ <=> But-2-enoyl-[acyl-carrier protein] + NADH + H+ (R04429, EC 1.3.1.9). Catalysed by enoyl-[acyl-carrier protein] reductase II: CIY_07760.
5. Butyryl-[acp] + Malonyl-[acyl-carrier protein] => 3-Oxohexanoyl-[acp]. Butyryl-[acp] + Malonyl-[acyl-carrier protein] <=> 3-Oxohexanoyl-[acp] + CO2 + Acyl-carrier protein (R04952, EC 2.3.1.179). Catalysed by 3-oxoacyl-[acyl-carrier-protein] synthase II: CIY_07790.
6. 3-Oxohexanoyl-[acp] => (3R)-3-Hydroxyhexanoyl-[acyl-carrier protein]. (3R)-3-Hydroxyhexanoyl-[acyl-carrier protein] + NADP+ <=> 3-Oxohexanoyl-[acp] + NADPH + H+ (R04953, EC 1.1.1.100). Catalysed by 3-oxoacyl-[acyl-carrier protein] reductase: CIY_04030, CIY_07780.
7. (3R)-3-Hydroxyhexanoyl-[acyl-carrier protein] => trans-Hex-2-enoyl-[acp]. (3R)-3-Hydroxyhexanoyl-[acyl-carrier protein] <=> trans-Hex-2-enoyl-[acp] + H2O (R04954, EC 4.2.1.59). Catalysed by 3-hydroxyacyl-[acyl-carrier-protein] dehydratase: CIY_07800.
8. trans-Hex-2-enoyl-[acp] => Hexanoyl-[acp]. Hexanoyl-[acp] + NAD+ <=> trans-Hex-2-enoyl-[acp] + NADH + H+ (R04955, EC 1.3.1.9). Catalysed by enoyl-[acyl-carrier protein] reductase II: CIY_07760.
9. Hexanoyl-[acp] + Malonyl-[acyl-carrier protein] => 3-Oxooctanoyl-[acp]. Hexanoyl-[acp] + Malonyl-[acyl-carrier protein] <=> 3-Oxooctanoyl-[acp] + CO2 + Acyl-carrier protein (R04957, EC 2.3.1.179). Catalysed by 3-oxoacyl-[acyl-carrier-protein] synthase II: CIY_07790.
10. 3-Oxooctanoyl-[acp] => (3R)-3-Hydroxyoctanoyl-[acyl-carrier protein]. (3R)-3-Hydroxyoctanoyl-[acyl-carrier protein] + NADP+ <=> 3-Oxooctanoyl-[acp] + NADPH + H+ (R04536, EC 1.1.1.100). Catalysed by 3-oxoacyl-[acyl-carrier protein] reductase: CIY_04030, CIY_07780.
11. (3R)-3-Hydroxyoctanoyl-[acyl-carrier protein] => trans-Oct-2-enoyl-[acp]. (3R)-3-Hydroxyoctanoyl-[acyl-carrier protein] <=> trans-Oct-2-enoyl-[acp] + H2O (R04537, EC 4.2.1.59). Catalysed by 3-hydroxyacyl-[acyl-carrier-protein] dehydratase: CIY_07800.
12. trans-Oct-2-enoyl-[acp] => Octanoyl-[acp]. Octanoyl-[acp] + NAD+ <=> trans-Oct-2-enoyl-[acp] + NADH + H+ (R04958, EC 1.3.1.9). Catalysed by enoyl-[acyl-carrier protein] reductase II: CIY_07760.
13. Octanoyl-[acp] + Malonyl-[acyl-carrier protein] => 3-Oxodecanoyl-[acp]. Octanoyl-[acp] + Malonyl-[acyl-carrier protein] <=> 3-Oxodecanoyl-[acp] + CO2 + Acyl-carrier protein (R04960, EC 2.3.1.179). Catalysed by 3-oxoacyl-[acyl-carrier-protein] synthase II: CIY_07790.
14. 3-Oxodecanoyl-[acp] => (3R)-3-Hydroxydecanoyl-[acyl-carrier protein]. (3R)-3-Hydroxydecanoyl-[acyl-carrier protein] + NADP+ <=> 3-Oxodecanoyl-[acp] + NADPH (R04534, EC 1.1.1.100). Catalysed by 3-oxoacyl-[acyl-carrier protein] reductase: CIY_04030, CIY_07780.
15. (3R)-3-Hydroxydecanoyl-[acyl-carrier protein] => trans-Dec-2-enoyl-[acp]. (3R)-3-Hydroxydecanoyl-[acyl-carrier protein] <=> trans-Dec-2-enoyl-[acp] + H2O (R04535, EC 4.2.1.59). Catalysed by 3-hydroxyacyl-[acyl-carrier-protein] dehydratase: CIY_07800.
16. trans-Dec-2-enoyl-[acp] => Decanoyl-[acp]. Decanoyl-[acp] + NAD+ <=> trans-Dec-2-enoyl-[acp] + NADH + H+ (R04961, EC 1.3.1.9). Catalysed by enoyl-[acyl-carrier protein] reductase II: CIY_07760.
17. Decanoyl-[acp] + Malonyl-[acyl-carrier protein] => 3-Oxododecanoyl-[acp]. Decanoyl-[acp] + Malonyl-[acyl-carrier protein] <=> 3-Oxododecanoyl-[acp] + CO2 + Acyl-carrier protein (R04963, EC 2.3.1.179). Catalysed by 3-oxoacyl-[acyl-carrier-protein] synthase II: CIY_07790.
18. 3-Oxododecanoyl-[acp] => (3R)-3-Hydroxydodecanoyl-[acyl-carrier protein]. (3R)-3-Hydroxydodecanoyl-[acyl-carrier protein] + NADP+ <=> 3-Oxododecanoyl-[acp] + NADPH + H+ (R04964, EC 1.1.1.100). Catalysed by 3-oxoacyl-[acyl-carrier protein] reductase: CIY_04030, CIY_07780.
19. (3R)-3-Hydroxydodecanoyl-[acyl-carrier protein] => trans-Dodec-2-enoyl-[acp]. (3R)-3-Hydroxydodecanoyl-[acyl-carrier protein] <=> trans-Dodec-2-enoyl-[acp] + H2O (R04965, EC 4.2.1.59). Catalysed by 3-hydroxyacyl-[acyl-carrier-protein] dehydratase: CIY_07800.
20. trans-Dodec-2-enoyl-[acp] => Dodecanoyl-[acyl-carrier protein]. Dodecanoyl-[acyl-carrier protein] + NAD+ <=> trans-Dodec-2-enoyl-[acp] + NADH + H+ (R04724, EC 1.3.1.9). Catalysed by enoyl-[acyl-carrier protein] reductase II: CIY_07760.
21. Dodecanoyl-[acyl-carrier protein] + Malonyl-[acyl-carrier protein] => 3-Oxotetradecanoyl-[acp]. Dodecanoyl-[acyl-carrier protein] + Malonyl-[acyl-carrier protein] <=> 3-Oxotetradecanoyl-[acp] + CO2 + Acyl-carrier protein (R04726, EC 2.3.1.179). Catalysed by 3-oxoacyl-[acyl-carrier-protein] synthase II: CIY_07790.
22. 3-Oxotetradecanoyl-[acp] => (3R)-3-Hydroxytetradecanoyl-[acyl-carrier protein]. (3R)-3-Hydroxytetradecanoyl-[acyl-carrier protein] + NADP+ <=> 3-Oxotetradecanoyl-[acp] + NADPH + H+ (R04566, EC 1.1.1.100). Catalysed by 3-oxoacyl-[acyl-carrier protein] reductase: CIY_04030, CIY_07780.
23. (3R)-3-Hydroxytetradecanoyl-[acyl-carrier protein] => trans-Tetradec-2-enoyl-[acp]. (3R)-3-Hydroxytetradecanoyl-[acyl-carrier protein] <=> trans-Tetradec-2-enoyl-[acp] + H2O (R04568, EC 4.2.1.59). Catalysed by 3-hydroxyacyl-[acyl-carrier-protein] dehydratase: CIY_07800.
24. trans-Tetradec-2-enoyl-[acp] => Tetradecanoyl-[acp]. Tetradecanoyl-[acp] + NAD+ <=> trans-Tetradec-2-enoyl-[acp] + NADH + H+ (R04966, EC 1.3.1.9). Catalysed by enoyl-[acyl-carrier protein] reductase II: CIY_07760.
25. Tetradecanoyl-[acp] + Malonyl-[acyl-carrier protein] => 3-Oxohexadecanoyl-[acp]. Tetradecanoyl-[acp] + Malonyl-[acyl-carrier protein] <=> 3-Oxohexadecanoyl-[acp] + CO2 + Acyl-carrier protein (R04968, EC 2.3.1.179). Catalysed by 3-oxoacyl-[acyl-carrier-protein] synthase II: CIY_07790.
26. 3-Oxohexadecanoyl-[acp] => (3R)-3-Hydroxypalmitoyl-[acyl-carrier protein]. (3R)-3-Hydroxypalmitoyl-[acyl-carrier protein] + NADP+ <=> 3-Oxohexadecanoyl-[acp] + NADPH + H+ (R04543, EC 1.1.1.100). Catalysed by 3-oxoacyl-[acyl-carrier protein] reductase: CIY_04030, CIY_07780.
27. (3R)-3-Hydroxypalmitoyl-[acyl-carrier protein] => trans-Hexadec-2-enoyl-[acp]. (3R)-3-Hydroxypalmitoyl-[acyl-carrier protein] <=> trans-Hexadec-2-enoyl-[acp] + H2O (R04544, EC 4.2.1.59). Catalysed by 3-hydroxyacyl-[acyl-carrier-protein] dehydratase: CIY_07800.
28. trans-Hexadec-2-enoyl-[acp] => Hexadecanoyl-[acp]. Hexadecanoyl-[acp] + NAD+ <=> trans-Hexadec-2-enoyl-[acp] + NADH + H+ (R04969, EC 1.3.1.9). Catalysed by enoyl-[acyl-carrier protein] reductase II: CIY_07760.

## Reaction sequence 2 (genes listed for only part of it)
1. Acetyl-CoA => Malonyl-CoA. ATP + Acetyl-CoA + HCO3- <=> ADP + Orthophosphate + Malonyl-CoA (R00742, EC 6.4.1.2). Catalysed by acetyl-CoA carboxylase, biotin carboxylase subunit: CIY_07700; acetyl-CoA carboxylase carboxyl transferase subunit alpha: CIY_07730; acetyl-CoA carboxylase carboxyl transferase subunit beta: CIY_07720; acetyl-CoA carboxylase biotin carboxyl carrier protein: CIY_07690.
2. Malonyl-CoA => Malonyl-[acyl-carrier protein]. Malonyl-CoA + Acyl-carrier protein <=> CoA + Malonyl-[acyl-carrier protein] (R01626, EC 2.3.1.39). Catalysed by [acyl-carrier-protein] S-malonyltransferase: CIY_07770.
3. From the substrate of step 1: Acetyl-CoA => Acetyl-[acyl-carrier protein]. Reaction R01624. No gene is listed for this step.
4. Acetyl-[acyl-carrier protein] + Malonyl-[acyl-carrier protein] => Acetoacetyl-[acp]. Reaction R04355 (CIY_07790), as in step 1 of reaction sequence 1.

## Further reactions
  Hexanoyl-CoA => trans-Hex-2-enoyl-CoA. Hexanoyl-CoA + FAD <=> trans-Hex-2-enoyl-CoA + FADH2 (R04751, EC 1.3.8.1). Catalysed by butyryl-CoA dehydrogenase: CIY_01180.
  3-Oxohexanoyl-CoA <=> Butanoyl-CoA + Acetyl-CoA. Acetyl-CoA + Butanoyl-CoA <=> CoA + 3-Oxohexanoyl-CoA (R01177, EC 2.3.1.9). Catalysed by acetyl-CoA C-acetyltransferase: CIY_01200.
  Butanoyl-CoA <=> Crotonoyl-CoA. Butanoyl-CoA + FAD <=> FADH2 + Crotonoyl-CoA (R01175, EC 1.3.8.1). Catalysed by butyryl-CoA dehydrogenase: CIY_01180.
  Acetoacetyl-CoA <=> Acetyl-CoA. 2 Acetyl-CoA <=> CoA + Acetoacetyl-CoA (R00238, EC 2.3.1.9). Catalysed by acetyl-CoA C-acetyltransferase: CIY_01200.
  Hexadecanoic acid => Palmitoyl-CoA. ATP + Hexadecanoic acid + CoA <=> AMP + Palmitoyl-CoA + Diphosphate (R01280, EC 6.2.1.3). Catalysed by long-chain-fatty-acid---CoA ligase: CIY_04650.
  Hexadecanoyl-[acp] => 3-Oxostearoyl-[acp]. Hexadecanoyl-[acp] + Malonyl-[acyl-carrier protein] <=> 3-Oxostearoyl-[acp] + Acyl-carrier protein + CO2 (R07762, EC 2.3.1.179). Catalysed by 3-oxoacyl-[acyl-carrier-protein] synthase II: CIY_07790.
  3-Oxostearoyl-[acp] => (3R)-3-Hydroxyoctadecanoyl-[acyl-carrier protein]. 3-Oxostearoyl-[acp] + NADPH + H+ <=> (3R)-3-Hydroxyoctadecanoyl-[acyl-carrier protein] + NADP+ (R07763, EC 1.1.1.100). Catalysed by 3-oxoacyl-[acyl-carrier protein] reductase: CIY_04030, CIY_07780.
  (3R)-3-Hydroxyoctadecanoyl-[acyl-carrier protein] => (2E)-Octadecenoyl-[acp]. (3R)-3-Hydroxyoctadecanoyl-[acyl-carrier protein] <=> (2E)-Octadecenoyl-[acp] + H2O (R07764, EC 2.3.1.-, 4.2.1.-). Catalysed by 3-hydroxyacyl-[acyl-carrier-protein] dehydratase: CIY_07800.
  (2E)-Octadecenoyl-[acp] => Octadecanoyl-[acyl-carrier protein]. (2E)-Octadecenoyl-[acp] + NADH + H+ <=> Octadecanoyl-[acyl-carrier protein] + NAD+ (R07765, EC 1.3.1.9). Catalysed by enoyl-[acyl-carrier protein] reductase II: CIY_07760.

The pathway described above: Fatty acid metabolism - Butyrivibrio fibrisolvens
KEGG pathway bfi01212
Class: Pathway map

## Modules complete in this genome
  beta-Oxidation, acyl-CoA synthesis (M00086)
  Fatty acid biosynthesis, elongation (M00083)
